One subsystem of Lactobacillus agilis DSM 20509 (Tjmoutinho/Lactobacillus), a genome-scale metabolic model of Ligilactobacillus agilis DSM 20509: 9 reactions and 8 genes.
The model file names no subsystems; reactions are grouped by the subsystem or pathway that their identifiers have in BiGG, VMH, KEGG or MetaCyc, so a group may be only a fragment of its pathway.

- Phosphate + TRHL <-> D-Glucose + beta-D-Glucose 1-phosphate in the cytosol. alpha,alpha-Trehalose:orthophosphate beta-D-glucosyltransferase (EC 2.4.1.64), encoded by 1423718_._3_._peg_._472.
- Phosphate + Maltose <-> D-Glucose + beta-D-Glucose 1-phosphate in the cytosol. Maltose:phosphate 1-beta-D-glucosyltransferase (EC 2.4.1.8), encoded by 1423718_._3_._peg_._472.
- H2O + Trehalose 6-phosphate <-> D-Glucose + D-glucose-6-phosphate in the cytosol. alpha,alpha-Trehalose-6-phosphate phosphoglucohydrolase (EC 3.2.1.122, 3.2.1.93), encoded by 1423718_._3_._peg_._2050.
- H2O + Amylotriose <-> D-Glucose + Maltose in the cytosol. Maltodextrin glucosidase (maltotriose) (EC 2.4.1.8, 3.2.1.20), encoded by 1423718_._3_._peg_._475.
- H2O + Maltose -> 2 D-Glucose in the cytosol. maltose glucohydrolase (EC 3.2.1.20), encoded by 1423718_._3_._peg_._475.
- beta-D-Glucose 1-phosphate <-> beta-D-Glucose 6-phosphate in the cytosol. beta-D-Glucose 1-phosphate 1,6-phosphomutase (EC 5.4.2.6), encoded by 1423718_._3_._peg_._473 or 1423718_._3_._peg_._473.
- Phosphate + Sucrose <-> D-Fructose + Glucose-1-phosphate in the cytosol. sucrose:phosphate alpha-D-glucosyltransferase (EC 2.4.1.7), encoded by 1423718_._3_._peg_._1771.
- ATP + Glucose-1-phosphate <-> PPi + ADPglucose in the cytosol. ATP:alpha-D-glucose-1-phosphate adenylyltransferase (EC 2.7.7.27), encoded by 1423718_._3_._peg_._959 and 1423718_._3_._peg_._960.
- H+ + Glucose-1-phosphate + 1,3-Bisphospho-D-glycerate <-> 3-Phosphoglycerate + alpha-D-glucose-1,6-biphosphate in the cytosol. 3-phospho-D-glyceroyl-phosphate:alpha-D-glucose-1-phosphate 6-phosphotransferase (EC 2.7.1.106), encoded by 1423718_._3_._peg_._1815.

Genes: 1423718_._3_._peg_._475, 1423718_._3_._peg_._959, 1423718_._3_._peg_._960, 1423718_._3_._peg_._472, 1423718_._3_._peg_._1815, 1423718_._3_._peg_._473, 1423718_._3_._peg_._2050, 1423718_._3_._peg_._1771

Subsystem: Starch and sucrose metabolism